A KEGG organism pathway
Organism: Microbacterium sp. CGR1 (Prokaryotes > Bacteria > Actinomycetota > Microbacterium) (part 2 of 7)
Genes are placed on KEGG's reference pathway by orthology. The organism may not use every step.

Reaction sequence 11
Step 6: 5-Amino-6-(1-D-ribitylamino)uracil + L-3,4-Dihydroxybutan-2-one 4-phosphate <=> 6,7-Dimethyl-8-(D-ribityl)lumazine. 5-Amino-6-(1-D-ribitylamino)uracil + L-3,4-Dihydroxybutan-2-one 4-phosphate <=> 6,7-Dimethyl-8-(D-ribityl)lumazine + 2 H2O + Orthophosphate (R04457, EC 2.5.1.78). Catalysed by 6,7-dimethyl-8-ribityllumazine synthase: AKG07_00540.
Step 7: 6,7-Dimethyl-8-(D-ribityl)lumazine <=> Riboflavin. 2 6,7-Dimethyl-8-(D-ribityl)lumazine <=> Riboflavin + 5-Amino-6-(1-D-ribitylamino)uracil (R00066, EC 2.5.1.9). Catalysed by riboflavin synthase: AKG07_00550.
Step 8: Riboflavin <=> FMN. ATP + Riboflavin <=> ADP + FMN (R00549, EC 2.7.1.26). Catalysed by riboflavin kinase / FMN adenylyltransferase: AKG07_02380.
Step 9: FMN <=> FAD. ATP + FMN <=> Diphosphate + FAD (R00161, EC 2.7.7.2). Catalysed by riboflavin kinase / FMN adenylyltransferase: AKG07_02380.

Reaction sequence 12
Step 1: ADP <=> dADP. dADP + Thioredoxin disulfide + H2O <=> Thioredoxin + ADP (R02017, EC 1.17.4.1). Catalysed by ribonucleoside-diphosphate reductase alpha chain: AKG07_10360; ribonucleoside-diphosphate reductase beta chain: AKG07_10350.
Step 2: dADP <=> dATP. ATP + dADP <=> ADP + dATP (R01137, EC 2.7.4.6). Catalysed by nucleoside-diphosphate kinase: AKG07_05650.
Step 3: New starting compound: GDP <=> dGDP. dGDP + Thioredoxin disulfide + H2O <=> GDP + Thioredoxin (R02019, EC 1.17.4.1). Catalysed by ribonucleoside-diphosphate reductase alpha chain: AKG07_10360; ribonucleoside-diphosphate reductase beta chain: AKG07_10350.
Step 4: dGDP <=> dGTP. ATP + dGDP <=> ADP + dGTP (R01857, EC 2.7.4.6). Catalysed by nucleoside-diphosphate kinase: AKG07_05650.
Step 5: New starting compound: CDP <=> dCDP. dCDP + Thioredoxin disulfide + H2O <=> Thioredoxin + CDP (R02024, EC 1.17.4.1). Catalysed by ribonucleoside-diphosphate reductase alpha chain: AKG07_10360; ribonucleoside-diphosphate reductase beta chain: AKG07_10350.
Step 6: dCDP <=> dCTP. ATP + dCDP <=> ADP + dCTP (R02326, EC 2.7.4.6). Catalysed by nucleoside-diphosphate kinase: AKG07_05650.
Step 7: New starting compound: UDP <=> dUDP. dUDP + Thioredoxin disulfide + H2O <=> Thioredoxin + UDP (R02018, EC 1.17.4.1). Catalysed by ribonucleoside-diphosphate reductase alpha chain: AKG07_10360; ribonucleoside-diphosphate reductase beta chain: AKG07_10350.
Step 8: dUDP <=> dUTP. ATP + dUDP <=> ADP + dUTP (R02331, EC 2.7.4.6). Catalysed by nucleoside-diphosphate kinase: AKG07_05650.

Reaction sequence 13 (genes listed for only part of it)
Step 1: Oxaloacetate + Propanoyl-CoA <=> 2-Methylcitrate. 2-Methylcitrate + CoA <=> Propanoyl-CoA + Oxaloacetate + H2O (R00931, EC 2.3.3.5). Catalysed by 2-methylcitrate synthase: AKG07_10785.
Step 2: 2-Methylcitrate <=> 2-Methyl-trans-aconitate. Reaction R11263. No gene is listed for this step.
Step 3: 2-Methyl-trans-aconitate <=> (Z)-But-2-ene-1,2,3-tricarboxylate. Reaction R11264. No gene is listed for this step.
* Alternative to steps 2-3: 2-Methylcitrate <=> (Z)-But-2-ene-1,2,3-tricarboxylate. 2-Methylcitrate <=> (Z)-But-2-ene-1,2,3-tricarboxylate + H2O (R04424, EC 4.2.1.79). Catalysed by 2-methylcitrate dehydratase: AKG07_10795.
Step 4: (Z)-But-2-ene-1,2,3-tricarboxylate <=> (2S,3R)-3-Hydroxybutane-1,2,3-tricarboxylate. (2S,3R)-3-Hydroxybutane-1,2,3-tricarboxylate <=> (Z)-But-2-ene-1,2,3-tricarboxylate + H2O (R04425, EC 4.2.1.99). Catalysed by aconitate hydratase A / 2-methylisocitrate dehydratase: acnA.
Step 5: (2S,3R)-3-Hydroxybutane-1,2,3-tricarboxylate <=> Succinate. (2S,3R)-3-Hydroxybutane-1,2,3-tricarboxylate <=> Pyruvate + Succinate (R00409, EC 4.1.3.30). Catalysed by isocitrate/methylisocitrate lyase: AKG07_08400; methylisocitrate lyase: AKG07_10790.
Step 6: Succinate <=> Fumarate. Reaction R02164 (AKG07_07000, AKG07_16075, AKG07_07005, AKG07_06990, AKG07_06995), as in step 8 of reaction sequence 1.
Step 7: Fumarate <=> (S)-Malate. Reaction R01082 (aspA), as in step 9 of reaction sequence 1.
Step 8: (S)-Malate <=> Oxaloacetate. Reaction R00342 (AKG07_15395), as in step 10 of reaction sequence 1. Alternatively: Reaction R00361 (AKG07_08090), as in step 10 of reaction sequence 1.

Reaction sequence 14
Step 1: Phosphoenolpyruvate + D-Erythrose 4-phosphate <=> 2-Dehydro-3-deoxy-D-arabino-heptonate 7-phosphate. Phosphoenolpyruvate + D-Erythrose 4-phosphate + H2O <=> 2-Dehydro-3-deoxy-D-arabino-heptonate 7-phosphate + Orthophosphate (R01826, EC 2.5.1.54). Catalysed by 3-deoxy-7-phosphoheptulonate synthase: AKG07_06215.
Step 2: 2-Dehydro-3-deoxy-D-arabino-heptonate 7-phosphate <=> 3-Dehydroquinate. 2-Dehydro-3-deoxy-D-arabino-heptonate 7-phosphate <=> 3-Dehydroquinate + Orthophosphate (R03083, EC 4.2.3.4). Catalysed by 3-dehydroquinate synthase: AKG07_04075.
Step 3: 3-Dehydroquinate <=> 3-Dehydroshikimate. 3-Dehydroquinate <=> 3-Dehydroshikimate + H2O (R03084, EC 4.2.1.10). Catalysed by 3-dehydroquinate dehydratase II: AKG07_04070.
Step 4: 3-Dehydroshikimate <=> Shikimate. Shikimate + NADP+ <=> 3-Dehydroshikimate + NADPH + H+ (R02413, EC 1.1.1.25). Catalysed by shikimate dehydrogenase: AKG07_12970.
Step 5: Shikimate <=> Shikimate 3-phosphate. ATP + Shikimate <=> ADP + Shikimate 3-phosphate (R02412, EC 2.7.1.71). Catalysed by shikimate kinase: AKG07_04080.
Step 6: Shikimate 3-phosphate <=> 5-O-(1-Carboxyvinyl)-3-phosphoshikimate. Phosphoenolpyruvate + Shikimate 3-phosphate <=> Orthophosphate + 5-O-(1-Carboxyvinyl)-3-phosphoshikimate (R03460, EC 2.5.1.19). Catalysed by 3-phosphoshikimate 1-carboxyvinyltransferase: AKG07_01695.
Step 7: 5-O-(1-Carboxyvinyl)-3-phosphoshikimate <=> Chorismate. 5-O-(1-Carboxyvinyl)-3-phosphoshikimate <=> Chorismate + Orthophosphate (R01714, EC 4.2.3.5). Catalysed by chorismate synthase: AKG07_04085.

Reaction sequence 15
Step 1: D-Fructose 6-phosphate <=> D-Glucosamine 6-phosphate. L-Glutamine + D-Fructose 6-phosphate <=> L-Glutamate + D-Glucosamine 6-phosphate (R00768, EC 2.6.1.16). Catalysed by glutamine---fructose-6-phosphate transaminase (isomerizing): AKG07_16915.
Step 2: D-Glucosamine 6-phosphate <=> alpha-D-Glucosamine 1-phosphate. alpha-D-Glucosamine 1-phosphate <=> D-Glucosamine 6-phosphate (R02060, EC 5.4.2.10). Catalysed by phosphoglucosamine mutase: AKG07_16900.
Step 3: alpha-D-Glucosamine 1-phosphate <=> N-Acetyl-alpha-D-glucosamine 1-phosphate. Acetyl-CoA + alpha-D-Glucosamine 1-phosphate <=> CoA + N-Acetyl-alpha-D-glucosamine 1-phosphate (R05332, EC 2.3.1.157). Catalysed by bifunctional UDP-N-acetylglucosamine pyrophosphorylase / glucosamine-1-phosphate N-acetyltransferase: glmU (AKG07_07095).
Step 4: N-Acetyl-alpha-D-glucosamine 1-phosphate <=> UDP-N-acetyl-alpha-D-glucosamine. UTP + N-Acetyl-alpha-D-glucosamine 1-phosphate <=> Diphosphate + UDP-N-acetyl-alpha-D-glucosamine (R00416, EC 2.7.7.23). Catalysed by bifunctional UDP-N-acetylglucosamine pyrophosphorylase / glucosamine-1-phosphate N-acetyltransferase: glmU.
Step 5: UDP-N-acetyl-alpha-D-glucosamine <=> UDP-N-acetyl-3-(1-carboxyvinyl)-D-glucosamine. Phosphoenolpyruvate + UDP-N-acetyl-alpha-D-glucosamine <=> UDP-N-acetyl-3-(1-carboxyvinyl)-D-glucosamine + Orthophosphate (R00660, EC 2.5.1.7). Catalysed by UDP-N-acetylglucosamine 1-carboxyvinyltransferase: AKG07_02955.
Step 6: UDP-N-acetyl-3-(1-carboxyvinyl)-D-glucosamine <=> UDP-N-acetylmuramate. UDP-N-acetylmuramate + NAD+ <=> UDP-N-acetyl-3-(1-carboxyvinyl)-D-glucosamine + NADH + H+ (R03191, EC 1.3.1.98). Catalysed by UDP-N-acetylmuramate dehydrogenase: AKG07_08440. Alternatively: UDP-N-acetylmuramate + NADP+ <=> UDP-N-acetyl-3-(1-carboxyvinyl)-D-glucosamine + NADPH + H+ (R03192, EC 1.3.1.98). Catalysed by UDP-N-acetylmuramate dehydrogenase: AKG07_08440.

Reaction sequence 16
Step 1: Acetyl-CoA + Oxaloacetate <=> Citrate. Reaction R00351 (AKG07_01105, AKG07_10785), as in step 1 of reaction sequence 1.
Step 2: Citrate <=> cis-Aconitate. Reaction R01325 (acnA), as in step 2 of reaction sequence 1.
Step 3: cis-Aconitate <=> Isocitrate. Reaction R01900 (acnA), as in step 2 of reaction sequence 1.
Step 4: Isocitrate <=> Glyoxylate. Isocitrate <=> Succinate + Glyoxylate (R00479, EC 4.1.3.1). Catalysed by isocitrate/methylisocitrate lyase: AKG07_08400.
Step 5: Acetyl-CoA + Glyoxylate <=> (S)-Malate. (S)-Malate + CoA <=> Acetyl-CoA + H2O + Glyoxylate (R00472, EC 2.3.3.9). Catalysed by malate synthase: AKG07_08405.
Step 6: (S)-Malate <=> Oxaloacetate. Reaction R00342 (AKG07_15395), as in step 10 of reaction sequence 1.

Reaction sequence 17
Step 1: UDP <=> dUDP. Reaction R02018 (AKG07_10360, AKG07_10350), as in step 7 of reaction sequence 12.
Step 2: dUDP <=> dUTP. Reaction R02331 (AKG07_05650), as in step 8 of reaction sequence 12.
Step 3: dUTP <=> dUMP. dUTP + H2O <=> dUMP + Diphosphate (R02100, EC 3.6.1.23). Catalysed by dUTP diphosphatase: AKG07_04400.
Step 4: dUMP <=> dTMP. dUMP + 5,10-Methylenetetrahydrofolate <=> Dihydrofolate + dTMP (R02101, EC 2.1.1.45). Catalysed by thymidylate synthase: AKG07_02570.
Step 5: dTMP <=> dTDP. ATP + dTMP <=> ADP + dTDP (R02094, EC 2.7.4.9). Catalysed by dTMP kinase: AKG07_08000.
Step 6: dTDP <=> dTTP. ATP + dTDP <=> ADP + dTTP (R02093, EC 2.7.4.6). Catalysed by nucleoside-diphosphate kinase: AKG07_05650.

Reaction sequence 18
Step 1: Ammonia <=> L-Glutamine. ATP + L-Glutamate + Ammonia <=> ADP + Orthophosphate + L-Glutamine (R00253, EC 6.3.1.2). Catalysed by glutamine synthetase: AKG07_04510, AKG07_04540, AKG07_10440.
Step 2: L-Glutamine <=> Carbamoyl phosphate. 2 ATP + L-Glutamine + HCO3- + H2O <=> 2 ADP + Orthophosphate + L-Glutamate + Carbamoyl phosphate (R00575, EC 6.3.5.5). Catalysed by carbamoyl-phosphate synthase large subunit: carB (AKG07_04015), AKG07_17020; carbamoyl-phosphate synthase small subunit: AKG07_04020.
Step 3: Carbamoyl phosphate <=> L-Citrulline. Carbamoyl phosphate + L-Ornithine <=> Orthophosphate + L-Citrulline (R01398, EC 2.1.3.3). Catalysed by ornithine carbamoyltransferase: AKG07_06520.
Step 4: L-Citrulline <=> N-(L-Arginino)succinate. ATP + L-Citrulline + L-Aspartate <=> AMP + Diphosphate + N-(L-Arginino)succinate (R01954, EC 6.3.4.5). Catalysed by argininosuccinate synthase: AKG07_13120.
Step 5: N-(L-Arginino)succinate <=> L-Arginine. N-(L-Arginino)succinate <=> Fumarate + L-Arginine (R01086, EC 4.3.2.1). Catalysed by argininosuccinate lyase: AKG07_06515.
Step 6: L-Arginine <=> CO2 + Ammonia. L-Arginine + 2 H2O <=> L-Ornithine + CO2 + 2 Ammonia (R13308, EC 3.5.3.27). Catalysed by arginine dihydrolase: AKG07_10520.

Reaction sequence 19
Step 1: L-Glutamate <=> N-Acetyl-L-glutamate. Acetyl-CoA + L-Glutamate <=> CoA + N-Acetyl-L-glutamate (R00259, EC 2.3.1.1). Catalysed by amino-acid N-acetyltransferase: AKG07_10040; glutamate N-acetyltransferase / amino-acid N-acetyltransferase: AKG07_06535.
Step 2: N-Acetyl-L-glutamate <=> N-Acetyl-L-glutamate 5-phosphate. ATP + N-Acetyl-L-glutamate <=> ADP + N-Acetyl-L-glutamate 5-phosphate (R02649, EC 2.7.2.8). Catalysed by acetylglutamate kinase: AKG07_06530.
Step 3: N-Acetyl-L-glutamate 5-phosphate <=> N-Acetyl-L-glutamate 5-semialdehyde. N-Acetyl-L-glutamate 5-semialdehyde + Orthophosphate + NADP+ <=> N-Acetyl-L-glutamate 5-phosphate + NADPH + H+ (R03443, EC 1.2.1.38). Catalysed by N-acetyl-gamma-glutamyl-phosphate reductase: AKG07_06540.
Step 4: N-Acetyl-L-glutamate 5-semialdehyde <=> N-Acetylornithine. N-Acetylornithine + 2-Oxoglutarate <=> N-Acetyl-L-glutamate 5-semialdehyde + L-Glutamate (R02283, EC 2.6.1.11). Catalysed by acetylornithine/N-succinyldiaminopimelate aminotransferase: AKG07_06525.
Step 5: N-Acetylornithine <=> L-Ornithine. N-Acetylornithine + L-Glutamate <=> L-Ornithine + N-Acetyl-L-glutamate (R02282, EC 2.3.1.35). Catalysed by glutamate N-acetyltransferase / amino-acid N-acetyltransferase: AKG07_06535.

Reaction sequence 20
Step 1: IMP <=> Xanthosine 5'-phosphate. IMP + NAD+ + H2O <=> Xanthosine 5'-phosphate + NADH + H+ (R01130, EC 1.1.1.205). Catalysed by IMP dehydrogenase: AKG07_17005, AKG07_17055.
Step 2: Xanthosine 5'-phosphate <=> GMP. ATP + Xanthosine 5'-phosphate + Ammonia <=> AMP + Diphosphate + GMP (R01230, EC 6.3.5.2). Catalysed by GMP synthase (glutamine-hydrolysing): AKG07_09115, guaA (AKG07_17135). Alternatively: ATP + Xanthosine 5'-phosphate + L-Glutamine + H2O <=> AMP + Diphosphate + GMP + L-Glutamate (R01231, EC 6.3.5.2). Catalysed by GMP synthase (glutamine-hydrolysing): AKG07_09115, guaA.
Step 3: GMP <=> GDP. ATP + GMP <=> ADP + GDP (R00332, EC 2.7.4.8). Catalysed by guanylate kinase: AKG07_04005.
Step 4: GDP <=> GTP. ATP + GDP <=> ADP + GTP (R00330, EC 2.7.4.6). Catalysed by nucleoside-diphosphate kinase: AKG07_05650.

Reaction sequence 21
Step 1: UMP <=> UDP. ATP + UMP <=> ADP + UDP (R00158, EC 2.7.4.22). Catalysed by uridylate kinase: pyrH (AKG07_03340).
Step 2: UDP <=> UTP. ATP + UDP <=> ADP + UTP (R00156, EC 2.7.4.6). Catalysed by nucleoside-diphosphate kinase: AKG07_05650.
Step 3: UTP <=> CTP. ATP + UTP + Ammonia <=> ADP + Orthophosphate + CTP (R00571, EC 6.3.4.2). Catalysed by CTP synthase: AKG07_06435. Alternatively: ATP + UTP + L-Glutamine + H2O <=> ADP + Orthophosphate + CTP + L-Glutamate (R00573, EC 6.3.4.2). Catalysed by CTP synthase: AKG07_06435.
Step 4: CTP <=> CDP. ATP + CDP <=> ADP + CTP (R00570, EC 2.7.4.6). Catalysed by nucleoside-diphosphate kinase: AKG07_05650.

Reaction sequence 22
Step 1: L-Aspartate <=> Iminoaspartate. L-Aspartate + Oxygen <=> Iminoaspartate + Hydrogen peroxide (R00481, EC 1.4.3.16). Catalysed by L-aspartate oxidase: AKG07_00970.
Step 2: Iminoaspartate <=> Quinolinate. Quinolinate + 2 H2O + Orthophosphate <=> Iminoaspartate + Glycerone phosphate (R04292, EC 2.5.1.72). Catalysed by quinolinate synthase: AKG07_00975.
Step 3: Quinolinate <=> Nicotinate D-ribonucleotide. Nicotinate D-ribonucleotide + Diphosphate + CO2 <=> Quinolinate + 5-Phospho-alpha-D-ribose 1-diphosphate (R03348, EC 2.4.2.19). Catalysed by nicotinate-nucleotide pyrophosphorylase (carboxylating): AKG07_00965.
Step 4: Nicotinate D-ribonucleotide <=> Deamino-NAD+. ATP + Nicotinate D-ribonucleotide <=> Diphosphate + Deamino-NAD+ (R03005, EC 2.7.7.18). Catalysed by nicotinate-nucleotide adenylyltransferase: AKG07_05600.
Step 5: Deamino-NAD+ <=> NAD+. ATP + Deamino-NAD+ + Ammonia <=> AMP + Diphosphate + NAD+ (R00189, EC 6.3.1.5). Catalysed by NAD+ synthase: AKG07_16320.

Reaction sequence 23
Step 1: Pantothenate <=> D-4'-Phosphopantothenate. ATP + Pantothenate <=> ADP + D-4'-Phosphopantothenate (R03018, EC 2.7.1.33). Catalysed by type I pantothenate kinase: AKG07_16910.
Step 2: D-4'-Phosphopantothenate <=> (R)-4'-Phosphopantothenoyl-L-cysteine. CTP + D-4'-Phosphopantothenate + L-Cysteine <=> CMP + Diphosphate + (R)-4'-Phosphopantothenoyl-L-cysteine (R04231, EC 6.3.2.5). Catalysed by phosphopantothenoylcysteine decarboxylase / phosphopantothenate---cysteine ligase: AKG07_11345.
Step 3: (R)-4'-Phosphopantothenoyl-L-cysteine <=> Pantetheine 4'-phosphate. (R)-4'-Phosphopantothenoyl-L-cysteine <=> Pantetheine 4'-phosphate + CO2 (R03269, EC 4.1.1.36). Catalysed by phosphopantothenoylcysteine decarboxylase / phosphopantothenate---cysteine ligase: AKG07_11345.
Step 4: Pantetheine 4'-phosphate <=> Dephospho-CoA. ATP + Pantetheine 4'-phosphate <=> Diphosphate + Dephospho-CoA (R03035, EC 2.7.7.3). Catalysed by pantetheine-phosphate adenylyltransferase: AKG07_02995.
Step 5: Dephospho-CoA <=> CoA. ATP + Dephospho-CoA <=> ADP + CoA (R00130, EC 2.7.1.24). Catalysed by dephospho-CoA kinase: AKG07_05940.

Reaction sequence 24
Step 1: IMP <=> N6-(1,2-Dicarboxyethyl)-AMP. GTP + IMP + L-Aspartate <=> GDP + Orthophosphate + N6-(1,2-Dicarboxyethyl)-AMP (R01135, EC 6.3.4.4). Catalysed by adenylosuccinate synthase: AKG07_13195.
Step 2: N6-(1,2-Dicarboxyethyl)-AMP <=> AMP. N6-(1,2-Dicarboxyethyl)-AMP <=> Fumarate + AMP (R01083, EC 4.3.2.2). Catalysed by adenylosuccinate lyase: AKG07_12105.
Step 3: AMP <=> ADP. ATP + AMP <=> 2 ADP (R00127, EC 2.7.4.3). Catalysed by adenylate kinase: AKG07_08505.
Step 4: ADP <=> ATP. ATP + NDP <=> ADP + Nucleoside triphosphate (R00331, EC 2.7.4.6). Catalysed by nucleoside-diphosphate kinase: AKG07_05650.

Reaction sequence 25
Step 1: D-Ribulose 5-phosphate + Formaldehyde <=> D-arabino-Hex-3-ulose 6-phosphate (R05338, EC 4.1.2.43). Catalysed by 3-hexulose-6-phosphate synthase: AKG07_11695.
Step 2: D-arabino-Hex-3-ulose 6-phosphate <=> D-Fructose 6-phosphate (R05339, EC 5.3.1.27). Catalysed by 6-phospho-3-hexuloisomerase: AKG07_11690.
Step 3: D-Fructose 6-phosphate <=> D-Fructose 1,6-bisphosphate. Reaction R00756 (AKG07_02390), as in step 3 of reaction sequence 5.
Step 4: D-Fructose 1,6-bisphosphate <=> D-Glyceraldehyde 3-phosphate. Reaction R01068 (AKG07_00820, AKG07_13295, AKG07_17115), as in step 4 of reaction sequence 5.

Reaction sequence 26
Step 1: alpha-D-Glucose <=> alpha-D-Glucose 6-phosphate. Reaction R01786 (AKG07_09880, AKG07_00030, AKG07_13285, AKG07_17380), as in step 1 of reaction sequence 5. Alternatively: Reaction R02189 (AKG07_04550), as in step 1 of reaction sequence 5.
Step 2: alpha-D-Glucose 6-phosphate <=> D-Glucose 1-phosphate. D-Glucose 1-phosphate <=> alpha-D-Glucose 6-phosphate (R00959, EC 5.4.2.2). Catalysed by phosphoglucomutase: AKG07_10145.
Step 3: D-Glucose 1-phosphate <=> UDP-glucose. UTP + D-Glucose 1-phosphate <=> Diphosphate + UDP-glucose (R00289, EC 2.7.7.9). Catalysed by UTP--glucose-1-phosphate uridylyltransferase: AKG07_07525.

Reaction sequence 27
Step 1: Glycine + Lipoylprotein <=> [Protein]-S8-aminomethyldihydrolipoyllysine + CO2 (R03425, EC 1.4.4.2). Catalysed by glycine cleavage system P protein (glycine dehydrogenase): AKG07_01020.
Step 2: [Protein]-S8-aminomethyldihydrolipoyllysine + Tetrahydrofolate <=> Dihydrolipoylprotein + 5,10-Methylenetetrahydrofolate + Ammonia (R04125, EC 2.1.2.10). Catalysed by glycine cleavage system T protein (aminomethyltransferase): AKG07_01010.
Step 3: Dihydrolipoylprotein <=> Lipoylprotein. Dihydrolipoylprotein + NAD+ <=> Lipoylprotein + NADH + H+ (R03815, EC 1.8.1.4). Catalysed by dihydrolipoyl dehydrogenase: AKG07_04475, AKG07_06270.
Step 4: From the substrate of step 2: Glycine + Tetrahydrofolate <=> Ammonia + 5,10-Methylenetetrahydrofolate. Glycine + Tetrahydrofolate + NAD+ <=> 5,10-Methylenetetrahydrofolate + Ammonia + CO2 + NADH + H+ (R01221, EC 1.4.1.27). Catalysed by glycine cleavage system P protein (glycine dehydrogenase): AKG07_01020; dihydrolipoyl dehydrogenase: AKG07_04475, AKG07_06270; glycine cleavage system T protein (aminomethyltransferase): AKG07_01010; glycine cleavage system H protein: AKG07_01015.

Reaction sequence 28
Step 1: D-Galactose <=> alpha-D-Galactose (R10619, EC 5.1.3.3). Catalysed by aldose 1-epimerase: AKG07_10640, AKG07_15130.
Step 2: alpha-D-Galactose <=> alpha-D-Galactose 1-phosphate. ATP + alpha-D-Galactose <=> ADP + alpha-D-Galactose 1-phosphate (R01092, EC 2.7.1.6). Catalysed by galactokinase: AKG07_10190.
Step 3: alpha-D-Galactose 1-phosphate + UDP-glucose <=> UDP-alpha-D-galactose + D-Glucose 1-phosphate. UDP-glucose + alpha-D-Galactose 1-phosphate <=> D-Glucose 1-phosphate + UDP-alpha-D-galactose (R00955, EC 2.7.7.12). Catalysed by UDPglucose--hexose-1-phosphate uridylyltransferase: AKG07_10185.
Step 4: UDP-alpha-D-galactose <=> UDP-glucose. UDP-glucose <=> UDP-alpha-D-galactose (R00291, EC 5.1.3.2). Catalysed by UDP-glucose 4-epimerase: AKG07_10195.

Reaction sequence 29
Step 1: 3-Methyl-2-oxobutanoic acid + Acetyl-CoA <=> alpha-Isopropylmalate. alpha-Isopropylmalate + CoA <=> Acetyl-CoA + 3-Methyl-2-oxobutanoic acid + H2O (R01213, EC 2.3.3.13). Catalysed by 2-isopropylmalate synthase: AKG07_05395.
Step 2: alpha-Isopropylmalate => (2R,3S)-3-Isopropylmalate. alpha-Isopropylmalate <=> 2-Isopropylmaleate + H2O (R03968, EC 4.2.1.33). Catalysed by 3-isopropylmalate/(R)-2-methylmalate dehydratase large subunit: AKG07_02945; 3-isopropylmalate/(R)-2-methylmalate dehydratase small subunit: AKG07_02950. Then: (2R,3S)-3-Isopropylmalate <=> 2-Isopropylmaleate + H2O (R04001, EC 4.2.1.33). Catalysed by 3-isopropylmalate/(R)-2-methylmalate dehydratase large subunit: AKG07_02945; 3-isopropylmalate/(R)-2-methylmalate dehydratase small subunit: AKG07_02950.
Step 3: (2R,3S)-3-Isopropylmalate <=> 4-Methyl-2-oxopentanoate. (2R,3S)-3-Isopropylmalate + NAD+ <=> (2S)-2-Isopropyl-3-oxosuccinate + NADH + H+ (R04426, EC 1.1.1.85). Catalysed by 3-isopropylmalate dehydrogenase: AKG07_02820. Then: 4-Methyl-2-oxopentanoate + CO2 <=> (2S)-2-Isopropyl-3-oxosuccinate (R01652). Non-enzymatic.

Reaction sequence 30
Step 1: D-Glucose 1-phosphate <=> dTDP-glucose. dTTP + D-Glucose 1-phosphate <=> Diphosphate + dTDP-glucose (R02328, EC 2.7.7.24). Catalysed by glucose-1-phosphate thymidylyltransferase: AKG07_01425.
Step 2: dTDP-glucose <=> dTDP-4-oxo-6-deoxy-D-glucose. dTDP-glucose <=> dTDP-4-oxo-6-deoxy-D-glucose + H2O (R06513, EC 4.2.1.46). Catalysed by dTDP-glucose 4,6-dehydratase: AKG07_01430.
Step 3: dTDP-4-oxo-6-deoxy-D-glucose <=> dTDP-4-dehydro-beta-L-rhamnose (R06514, EC 5.1.3.13). Catalysed by dTDP-4-dehydrorhamnose 3,5-epimerase/reductase: AKG07_01435.
Step 4: dTDP-4-dehydro-beta-L-rhamnose <=> dTDP-L-rhamnose. dTDP-L-rhamnose + NADP+ <=> dTDP-4-dehydro-beta-L-rhamnose + NADPH + H+ (R02777, EC 1.1.1.133). Catalysed by dTDP-4-dehydrorhamnose 3,5-epimerase/reductase: AKG07_01435.

Reaction sequence 31
Step 1: Octanoyl-[acp] <=> [Lipoyl-carrier protein E2]-N6-octanoyl-L-lysine. Octanoyl-[acp] + Lipoyl-carrier protein E2 <=> [Lipoyl-carrier protein E2]-N6-octanoyl-L-lysine + Acyl-carrier protein (R12427, EC 2.3.1.181). Catalysed by lipoyl(octanoyl) transferase: AKG07_03065.
Step 2: [Lipoyl-carrier protein E2]-N6-octanoyl-L-lysine <=> Enzyme N6-(dihydrolipoyl)lysine. [Lipoyl-carrier protein E2]-N6-octanoyl-L-lysine + [Fe-S] cluster scaffold protein carrying a [4Fe-4S]2+ cluster + 2 S-Adenosyl-L-methionine + 2 Reduced [2Fe-2S] ferredoxin + 8 H+ <=> Enzyme N6-(dihydrolipoyl)lysine + [Fe-S] cluster scaffold protein + 2 Hydrogen sulfide + 4 Fe2+ + 2 L-Methionine + 2 5'-Deoxyadenosine + 2 Oxidized [2Fe-2S] ferredoxin (R12423, EC 2.8.1.8). Catalysed by lipoyl synthase: AKG07_03060.
Step 3: From the substrate of step 1: Octanoyl-[acp] <=> [Glycine cleavage system H]-N6-octanoyl-L-lysine. Octanoyl-[acp] + Glycine cleavage system H <=> [Glycine cleavage system H]-N6-octanoyl-L-lysine + Acyl-carrier protein (R12428, EC 2.3.1.181). Catalysed by lipoyl(octanoyl) transferase: AKG07_03065.
Step 4: [Glycine cleavage system H]-N6-octanoyl-L-lysine <=> Dihydrolipoylprotein. [Glycine cleavage system H]-N6-octanoyl-L-lysine + [Fe-S] cluster scaffold protein carrying a [4Fe-4S]2+ cluster + 2 S-Adenosyl-L-methionine + 2 Reduced [2Fe-2S] ferredoxin + 8 H+ <=> Dihydrolipoylprotein + [Fe-S] cluster scaffold protein + 2 Hydrogen sulfide + 4 Fe2+ + 2 L-Methionine + 2 5'-Deoxyadenosine + 2 Oxidized [2Fe-2S] ferredoxin (R12424, EC 2.8.1.8). Catalysed by lipoyl synthase: AKG07_03060.

Reaction sequence 32
Step 1: 5-(2-Hydroxyethyl)-4-methylthiazole <=> 4-Methyl-5-(2-phosphooxyethyl)thiazole. ATP + 5-(2-Hydroxyethyl)-4-methylthiazole <=> ADP + 4-Methyl-5-(2-phosphooxyethyl)thiazole (R04448, EC 2.7.1.50). Catalysed by hydroxyethylthiazole kinase: AKG07_06550.
Step 2: New starting compound: 4-Amino-5-hydroxymethyl-2-methylpyrimidine <=> 4-Amino-2-methyl-5-(phosphooxymethyl)pyrimidine. ATP + 4-Amino-5-hydroxymethyl-2-methylpyrimidine <=> ADP + 4-Amino-2-methyl-5-(phosphooxymethyl)pyrimidine (R03471, EC 2.7.1.49). Catalysed by hydroxymethylpyrimidine kinase / phosphomethylpyrimidine kinase / thiamine-phosphate diphosphorylase: AKG07_06545.
Step 3: 4-Amino-2-methyl-5-(phosphooxymethyl)pyrimidine <=> 4-Amino-5-hydroxymethyl-2-methylpyrimidine diphosphate. ATP + 4-Amino-2-methyl-5-(phosphooxymethyl)pyrimidine <=> ADP + 4-Amino-5-hydroxymethyl-2-methylpyrimidine diphosphate (R04509, EC 2.7.4.7). Catalysed by hydroxymethylpyrimidine kinase / phosphomethylpyrimidine kinase / thiamine-phosphate diphosphorylase: AKG07_06545.
Step 4: 4-Amino-5-hydroxymethyl-2-methylpyrimidine diphosphate + 4-Methyl-5-(2-phosphooxyethyl)thiazole <=> Thiamin monophosphate. 4-Amino-5-hydroxymethyl-2-methylpyrimidine diphosphate + 4-Methyl-5-(2-phosphooxyethyl)thiazole <=> Diphosphate + Thiamin monophosphate (R03223, EC 2.5.1.3). Catalysed by hydroxymethylpyrimidine kinase / phosphomethylpyrimidine kinase / thiamine-phosphate diphosphorylase: AKG07_06545.

Reaction sequence 33
Step 1: 3-Phospho-D-glycerate <=> 3-Phosphonooxypyruvate. 3-Phospho-D-glycerate + NAD+ <=> 3-Phosphonooxypyruvate + NADH + H+ (R01513, EC 1.1.1.95). Catalysed by D-3-phosphoglycerate dehydrogenase / 2-oxoglutarate reductase: AKG07_02805, AKG07_10830.
Step 2: 3-Phosphonooxypyruvate <=> O-Phospho-L-serine. O-Phospho-L-serine + 2-Oxoglutarate <=> 3-Phosphonooxypyruvate + L-Glutamate (R04173, EC 2.6.1.52). Catalysed by phosphoserine aminotransferase: AKG07_07650.
Step 3: O-Phospho-L-serine <=> L-Serine. O-Phospho-L-serine + H2O <=> L-Serine + Orthophosphate (R00582, EC 3.1.3.3). Catalysed by phosphoserine phosphatase: AKG07_05130.

Reaction sequence 34
Step 1: Dimethylallyl diphosphate + Isopentenyl diphosphate <=> Geranyl diphosphate. Dimethylallyl diphosphate + Isopentenyl diphosphate <=> Diphosphate + Geranyl diphosphate (R01658, EC 2.5.1.1). Catalysed by geranylgeranyl diphosphate synthase, type I: AKG07_06195; geranylgeranyl diphosphate synthase, type II: AKG07_07595.
Step 2: Geranyl diphosphate + Isopentenyl diphosphate <=> trans,trans-Farnesyl diphosphate. Geranyl diphosphate + Isopentenyl diphosphate <=> Diphosphate + trans,trans-Farnesyl diphosphate (R02003, EC 2.5.1.10). Catalysed by geranylgeranyl diphosphate synthase, type I: AKG07_06195; geranylgeranyl diphosphate synthase, type II: AKG07_07595.
Step 3: trans,trans-Farnesyl diphosphate + Isopentenyl diphosphate <=> Geranylgeranyl diphosphate. trans,trans-Farnesyl diphosphate + Isopentenyl diphosphate <=> Diphosphate + Geranylgeranyl diphosphate (R02061, EC 2.5.1.29). Catalysed by geranylgeranyl diphosphate synthase, type I: AKG07_06195; geranylgeranyl diphosphate synthase, type II: AKG07_07595.

Reaction sequence 35
Step 1: L-Glutamate <=> L-Glutamyl 5-phosphate. ATP + L-Glutamate <=> ADP + L-Glutamyl 5-phosphate (R00239, EC 2.7.2.11). Catalysed by glutamate 5-kinase: AKG07_05615.
Step 2: L-Glutamyl 5-phosphate <=> L-Glutamate 5-semialdehyde. L-Glutamate 5-semialdehyde + Orthophosphate + NADP+ <=> L-Glutamyl 5-phosphate + NADPH + H+ (R03313, EC 1.2.1.41). Catalysed by glutamate-5-semialdehyde dehydrogenase: AKG07_05610.
Step 3: L-Glutamate 5-semialdehyde <=> (S)-1-Pyrroline-5-carboxylate. L-Glutamate 5-semialdehyde <=> (S)-1-Pyrroline-5-carboxylate + H2O (R03314). Non-enzymatic.
Step 4: (S)-1-Pyrroline-5-carboxylate <=> L-Proline. L-Proline + NADP+ <=> (S)-1-Pyrroline-5-carboxylate + NADPH + H+ (R01251, EC 1.5.1.2). Catalysed by pyrroline-5-carboxylate reductase: AKG07_16365.

Reaction sequence 36
Step 1: D-Fructose 6-phosphate <=> D-Mannose 6-phosphate. D-Mannose 6-phosphate <=> D-Fructose 6-phosphate (R00772, EC 5.3.1.8). Catalysed by mannose-6-phosphate isomerase: AKG07_01520, AKG07_17125.
Step 2: D-Mannose 6-phosphate <=> D-Mannose 1-phosphate (R01818, EC 5.4.2.8). Catalysed by phosphomannomutase: AKG07_06885.
Step 3: D-Mannose 1-phosphate <=> GDP-mannose. GTP + D-Mannose 1-phosphate <=> Diphosphate + GDP-mannose (R00885, EC 2.7.7.13). Catalysed by mannose-1-phosphate guanylyltransferase: AKG07_06985.

Reaction sequence 37
Step 1: L-Serine <=> O-Acetyl-L-serine. L-Serine + Acetyl-CoA <=> O-Acetyl-L-serine + CoA (R00586, EC 2.3.1.30). Catalysed by serine O-acetyltransferase: AKG07_02145.
Step 2: O-Acetyl-L-serine + Hydrogen sulfide <=> L-Cysteine. O-Acetyl-L-serine + Hydrogen sulfide <=> L-Cysteine + Acetate (R00897, EC 2.5.1.47). Catalysed by cysteine synthase: AKG07_02150.

Reaction sequence 38
Step 1: Acetyl-CoA <=> Acetyl phosphate. Acetyl-CoA + Orthophosphate <=> CoA + Acetyl phosphate (R00230, EC 2.3.1.8). Catalysed by phosphate acetyltransferase: AKG07_08140.
Step 2: Acetyl phosphate <=> Acetate. ATP + Acetate <=> ADP + Acetyl phosphate (R00315, EC 2.7.2.1). Catalysed by acetate kinase: AKG07_08135.

Name of this pathway: Metabolic pathways - Microbacterium sp. CGR1
KEGG pathway mim01100
